Pentose phosphate pathway in Lacticaseibacillus casei UW4
Subsystem of Lactobacillus casei UW4 (Tjmoutinho/Lactobacillus), a genome-scale metabolic model of Lacticaseibacillus casei UW4. It holds 16 reactions and 18 genes.
The model file names no subsystems; reactions are grouped by the subsystem or pathway that their identifiers have in BiGG, VMH, KEGG or MetaCyc, so a group may be only a fragment of its pathway.

1. beta-D-Glucose:NAD+ 1-oxoreductase (rxn01108_c), EC 1.1.1.118, 1.1.1.47
   NAD + beta-D-Glucose <=> NADH + H+ + Gluconolactone  (cytosol)
   Genes: 1051661_._3_._peg_._2108 or 1051661_._3_._peg_._2108

2. beta-D-Glucose:NADP+ 1-oxoreductase (rxn01109_c), EC 1.1.1.119, 1.1.1.47
   NADP + beta-D-Glucose <=> NADPH + H+ + Gluconolactone  (cytosol)
   Genes: 1051661_._3_._peg_._2108 or 1051661_._3_._peg_._2108

3. ATP:D-ribose 5-phosphotransferase (rxn00772_c), EC 2.7.1.15
   ATP + D-Ribose <=> ADP + H+ + ribose-5-phosphate  (cytosol)
   Genes: 1051661_._3_._peg_._395

4. ATP:D-ribose-5-phosphate diphosphotransferase (rxn00770_c), EC 2.7.6.1
   ATP + ribose-5-phosphate <=> AMP + H+ + PRPP  (cytosol)
   Genes: 1051661_._3_._peg_._2463 or 1051661_._3_._peg_._2747

5. D-Ribose 1,5-phosphomutase (rxn00778_c), EC 5.4.2.2, 5.4.2.7
   Ribose 1-phosphate <=> ribose-5-phosphate  (cytosol)
   Genes: 1051661_._3_._peg_._313 or 1051661_._3_._peg_._900

6. ATP:2-dehydro-3-deoxy-D-gluconate 6-phosphotransferase (rxn01123_c), EC 2.7.1.178, 2.7.1.45
   ATP + 2-keto-3-deoxygluconate <=> ADP + H+ + 2-Keto-3-deoxy-6-phosphogluconate  (cytosol)
   Genes: 1051661_._3_._peg_._384 or 1051661_._3_._peg_._601

7. ATP:(R)-glycerate 2-phosphotransferase (rxn08647_c), EC 2.7.1.-, 2.7.1.165, 2.7.1.31
   ATP + Glycerate <=> ADP + H+ + 2-Phospho-D-glycerate  (cytosol)
   Genes: 1051661_._3_._peg_._523

8. 2-Deoxy-D-ribose 1-phosphate 1,5-phosphomutase (rxn01986_c), EC 5.4.2.7
   deoxyribose-1-phosphate <=> deoxyribose-5-phosphate  (cytosol)
   Genes: 1051661_._3_._peg_._313

9. 2-deoxy-D-ribose-5-phosphate acetaldehyde-lyase (D-glyceraldehyde-3-phosphate-forming) (rxn00784_c), EC 4.1.2.4
   deoxyribose-5-phosphate <=> Acetaldehyde + Glyceraldehyde3-phosphate  (cytosol)
   Genes: 1051661_._3_._peg_._312 or 1051661_._3_._peg_._44

10. Deoxyribokinase (rxn01987_c), EC 2.7.1.15
   ADP + H+ + deoxyribose-5-phosphate <=> ATP + Thyminose  (cytosol)
   Genes: 1051661_._3_._peg_._395

11. ATP:D-Gluconate 6-phosphotransferase (rxn01275_c), EC 2.7.1.12
   ATP + GLCN <=> ADP + H+ + 6-Phospho-D-gluconate  (cytosol)
   Genes: 1051661_._3_._peg_._274 or 1051661_._3_._peg_._274

12. 6-Phospho-D-gluconate:NADP+ 2-oxidoreductase (decarboxylating) (rxn01115_c), EC 1.1.1.351, 1.1.1.44
   NADP + 6-Phospho-D-gluconate => NADPH + CO2 + D-Ribulose5-phosphate  (cytosol)
   Genes: 1051661_._3_._peg_._1646 or 1051661_._3_._peg_._273

13. D-Ribulose-5-phosphate 3-epimerase (rxn01116_c), EC 5.1.3.1
   D-Ribulose5-phosphate <=> D-Xylulose5-phosphate  (cytosol)
   Genes: 1051661_._3_._peg_._1583

14. D-Xylulose 5-phosphate D-glyceraldehyde-3-phosphate-lyase (adding phosphate; acetyl-phosphate-forming) (rxn01187_c), EC 4.1.2.22, 4.1.2.9
   Phosphate + D-Xylulose5-phosphate => H2O + Glyceraldehyde3-phosphate + Acetylphosphate  (cytosol)
   Genes: 1051661_._3_._peg_._223

15. beta-D-Glucose-6-phosphate:NADP+ 1-oxoreductase (rxn01975_c), EC 1.1.1.49
   NADP + beta-D-Glucose 6-phosphate <=> NADPH + H+ + 6-phospho-D-glucono-1-5-lactone  (cytosol)
   Genes: 1051661_._3_._peg_._680

16. 6-Phospho-D-glucono-1,5-lactone lactonohydrolase (rxn01476_c), EC 3.1.1.31
   H2O + 6-phospho-D-glucono-1-5-lactone => H+ + 6-Phospho-D-gluconate  (cytosol)
   Genes: 1051661_._3_._peg_._817

Genes: 1051661_._3_._peg_._2108, 1051661_._3_._peg_._395, 1051661_._3_._peg_._384, 1051661_._3_._peg_._601, 1051661_._3_._peg_._1583, 1051661_._3_._peg_._523, 1051661_._3_._peg_._817, 1051661_._3_._peg_._313, 1051661_._3_._peg_._312, 1051661_._3_._peg_._44, 1051661_._3_._peg_._2463, 1051661_._3_._peg_._2747, 1051661_._3_._peg_._1646, 1051661_._3_._peg_._273, 1051661_._3_._peg_._223, 1051661_._3_._peg_._274, 1051661_._3_._peg_._680, 1051661_._3_._peg_._900